Drug metabolism - cytochrome P450 in Lactiplantibacillus plantarum subsp. plantarum
Subsystem of Lactobacillus plantarum subsp. plantarum ST-III (Tjmoutinho/Lactobacillus), a genome-scale metabolic model of Lactiplantibacillus plantarum subsp. plantarum. It holds 3 reactions and 5 genes.
The model file names no subsystems; reactions are grouped by the subsystem or pathway that their identifiers have in BiGG, VMH, KEGG or MetaCyc, so a group may be only a fragment of its pathway.

1. 4-hydroxy-5-phenyltetrahydro-1,3-oxazin-2-one:NAD+ oxidoreductase, EC 1.1.1.1
   NAD + 4-Hydroxy-5-phenyltetrahydro-1,3-oxazin-2-one <=> NADH + H+ + 5-Phenyl-1,3-oxazinane-2,4-dione  (cytosol)
   Genes: 889932_._4_._peg_._1355 or 889932_._4_._peg_._2404 or 889932_._4_._peg_._2558 or 889932_._4_._peg_._280 or 889932_._4_._peg_._3060

2. alcophosphamide:NAD+ oxidoreductase, EC 1.1.1.1
   NADH + H+ + Aldophosphamide <=> NAD + Alcophosphamide  (cytosol)
   Genes: 889932_._4_._peg_._1355 or 889932_._4_._peg_._2404 or 889932_._4_._peg_._2558 or 889932_._4_._peg_._280 or 889932_._4_._peg_._3060

3. 2-phenyl-1,3-propanediol monocarbamate:NAD+ oxidoreductase, EC 1.1.1.1
   NAD + 2-Phenyl-1,3-propanediol monocarbamate <=> NADH + H+ + 3-Carbamoyl-2-phenylpropionaldehyde  (cytosol)
   Genes: 889932_._4_._peg_._1355 or 889932_._4_._peg_._2404 or 889932_._4_._peg_._2558 or 889932_._4_._peg_._280 or 889932_._4_._peg_._3060

Genes: 889932_._4_._peg_._1355, 889932_._4_._peg_._2404, 889932_._4_._peg_._2558, 889932_._4_._peg_._280, 889932_._4_._peg_._3060